AGORA2 Escherichia coli 2726800: Glycolysis/gluconeogenesis
Organism: Escherichia coli 2726800
38 reactions and 68 genes.

1. 6-phospho-beta-glucosidase, EC 3.2.1.86
   Water + Salicin 6-phosphate -> 2-(Hydroxymethyl)phenol + D-Glucose 6-phosphate  (cytosol)
   Genes: WP_000012618.1 or WP_001507454.1 or EC2726800_RS22830 or EC2726800_RS10090 or WP_001307385.1 or WP_001759450.1 or EC2726800_RS18370

2. alpha-D-Glucose 6-phosphate ketol-isomerase, EC 5.3.1.9
   D-Glucose 6-phosphate <-> beta-D-glucose 6-phosphate  (cytosol)
   Genes: EC2726800_RS24490 or WP_000790009.1

3. beta-D-Glucose 6-phosphate ketol-isomerase, EC 5.3.1.9
   beta-D-glucose 6-phosphate <-> D-Fructose 6-phosphate  (cytosol)
   Genes: WP_000790009.1 or EC2726800_RS24490

4. Phosphofructokinase, EC 2.7.1.11
   ATP + D-Fructose 6-phosphate -> ADP + D-Fructose 1,6-bisphosphate + proton  (cytosol)
   Genes: 1116122.3.2312_23.peg or 1116122.3.4791_22.peg

5. Fructose-Bisphosphate Aldolase, EC 4.1.2.13
   D-Fructose 1,6-bisphosphate <-> Dihydroxyacetone phosphate + Glyceraldehyde 3-phosphate  (cytosol)
   Genes: 1116122.3.2695_4.peg or 1116122.3.3715_5.peg

6. Triose-Phosphate Isomerase, EC 5.3.1.1
   Dihydroxyacetone phosphate <-> Glyceraldehyde 3-phosphate  (cytosol)
   Genes: 1116122.3.4795_45.peg

7. Glyceraldehyde-3-Phosphate Dehydrogenase, EC 1.2.1.12, 1.2.1.59
   Glyceraldehyde 3-phosphate + Nicotinamide adenine dinucleotide + hydrogenphosphate <-> 3-Phospho-D-glyceroyl phosphate + proton + Nicotinamide adenine dinucleotide - reduced  (cytosol)
   Genes: 1116122.3.1891_11.peg

8. Acylphosphatase, EC 3.6.1.7
   3-Phospho-D-glyceroyl phosphate + Water -> 3-Phospho-D-glycerate + proton + hydrogenphosphate  (cytosol)
   Genes: EC2726800_RS06310

9. Phosphoglycerate Kinase, EC 2.7.2.3
   3-Phospho-D-glycerate + ATP <-> 3-Phospho-D-glyceroyl phosphate + ADP  (cytosol)
   Genes: 1116122.3.3716_30.peg

10. Diphosphoglyceromutase, EC 5.4.2.4
   3-Phospho-D-glyceroyl phosphate <-> 2,3-bisphosphonato-D-glycerate(5-) + proton  (cytosol)
   Genes: EC2726800_RS13220

11. Phosphoglycerate Mutase, EC 5.4.2.1, 5.4.2.11, 5.4.2.12
   D-Glycerate 2-phosphate <-> 3-Phospho-D-glycerate  (cytosol)
   Genes: 1116122.3.155_33.peg or 1116122.3.956_33.peg

12. Fructose-Bisphosphatase, EC 3.1.3.11
   D-Fructose 1,6-bisphosphate + Water -> D-Fructose 6-phosphate + hydrogenphosphate  (cytosol)
   Genes: 1116122.3.3725_10.peg or 1116122.3.4801_10.peg or 1116122.3.5121_8.peg

13. Glucose-6-Phosphate Isomerase, EC 5.3.1.9
   D-Glucose 6-phosphate <-> D-Fructose 6-phosphate  (cytosol)
   Genes: 1116122.3.4907_27.peg

14. phosphoglucomutase, EC 5.4.2.2
   beta D-Glucose 1-phosphate <-> beta-D-glucose 6-phosphate  (cytosol)
   Genes: (EC2726800_RS08670 or WP_000775787.1) or (WP_000775787.1 or EC2726800_RS08670)

15. Phosphoglucomutase, EC 5.4.2.2, 5.4.2.5, 5.4.2.8
   D-Glucose 1-phosphate <-> D-Glucose 6-phosphate  (cytosol)
   Genes: (WP_001358545.1 or EC2726800_RS04415) or (EC2726800_RS08670 or WP_000775787.1)

16. Salicin 6 phosphate glucohydrolase, EC 3.2.1.86
   Water + Salicin 6-phosphate -> 2-(Hydroxymethyl)phenol + beta-D-glucose 6-phosphate  (cytosol)
   Genes: EC2726800_RS17365 or (EC2726800_RS18370 or WP_001759450.1 or WP_001307385.1 or EC2726800_RS10090 or EC2726800_RS22830 or WP_001507454.1 or WP_000012618.1) or (EC2726800_RS22830 or WP_000012618.1 or WP_001507454.1 or WP_001307385.1 or WP_001759450.1 or EC2726800_RS18370 or EC2726800_RS10090)

17. Arbutin 6-phosphate glucohydrolase, EC 3.2.1.86
   Arbutin 6-phosphate + Water -> D-Glucose 6-phosphate + Hydroquinone  (cytosol)
   Genes: WP_001307385.1 or WP_001759450.1 or EC2726800_RS18370 or EC2726800_RS10090 or EC2726800_RS22830 or WP_000012618.1 or WP_001507454.1

18. Arbutin 6-phosphate glucohydrolase, EC 3.2.1.86
   Arbutin 6-phosphate + Water -> beta-D-glucose 6-phosphate + Hydroquinone  (cytosol)
   Genes: EC2726800_RS17365 or (EC2726800_RS22830 or WP_000012618.1 or WP_001507454.1 or WP_001759450.1 or WP_001307385.1 or EC2726800_RS18370 or EC2726800_RS10090) or (WP_001507454.1 or WP_000012618.1 or EC2726800_RS22830 or EC2726800_RS10090 or WP_001759450.1 or WP_001307385.1 or EC2726800_RS18370)

19. alpha-D-Hexose 1-phosphate 1,6-phosphomutase
   alpha-D-Hexose 1-phosphate <-> alpha-D-Hexose 6-phosphate  (cytosol)
   Genes: EC2726800_RS08670 or WP_000775787.1

20. alcohol dehydrogenase (ethanol), EC 1.1.1.1, 1.1.1.71
   Ethanol + Nicotinamide adenine dinucleotide <-> Acetaldehyde + proton + Nicotinamide adenine dinucleotide - reduced  (cytosol)
   Genes: (EC2726800_RS28885 or WP_000737352.1 or EC2726800_RS08250 or EC2726800_RS25730 or EC2726800_RS02635 or EC2726800_RS23685 or WP_032246073.1 or EC2726800_RS22095 or EC2726800_RS09805) or (EC2726800_RS22095 or EC2726800_RS09805 or WP_032246073.1 or EC2726800_RS23685 or EC2726800_RS02635 or EC2726800_RS25730 or EC2726800_RS08250 or WP_000737352.1 or EC2726800_RS28885)

21. Aldehyde Dehydrogenase (Acetaldehyde, NAD), EC 1.2.1.3, 1.2.1.5
   Acetaldehyde + Water + Nicotinamide adenine dinucleotide -> Acetate + 2 proton + Nicotinamide adenine dinucleotide - reduced  (cytosol)
   Genes: WP_001759521.1 or WP_000115957.1 or WP_000153502.1 or WP_001075690.1

22. Acetyl Coenzyme A Synthetase, EC 6.2.1.1
   Acetate + ATP + Coenzyme A -> Acetyl-CoA + AMP + Diphosphate  (cytosol)
   Genes: EC2726800_RS24735 or WP_000078239.1

23. pyruvate dehydrogenase (dihydrolipoamide) reversible, EC 2.3.1.12
   S-Acetyldihydrolipoamide + Coenzyme A <-> Acetyl-CoA + dihydrolipoamide  (cytosol)
   Genes: EC2726800_RS01390

24. pyruvate dehydrogenase (dihydrolipoamide dehydrogenase), EC 1.8.1.4
   dihydrolipoamide + Nicotinamide adenine dinucleotide -> proton + lipoamide + Nicotinamide adenine dinucleotide - reduced  (cytosol)
   Genes: EC2726800_RS01395 or EC2726800_RS01395 or EC2726800_RS02505

25. aldehyde dehydrogenase D glyceraldehyde NAD
   D-Glyceraldehyde + Water + Nicotinamide adenine dinucleotide -> D-glycerate + 2 proton + Nicotinamide adenine dinucleotide - reduced  (cytosol)
   Genes: WP_001075690.1 or WP_000153502.1 or WP_001759521.1 or WP_000115957.1

26. 6-phospho-beta-glucosidase, EC 3.2.1.86
   6-Phospho-beta-D-glucosyl-(1,4)-D-glucose + Water -> D-Glucose 6-phosphate + D-glucose  (cytosol)
   Genes: (EC2726800_RS22830 or WP_000012618.1 or WP_001507454.1 or WP_001759450.1 or WP_001307385.1 or EC2726800_RS18370 or EC2726800_RS10090) or (EC2726800_RS18370 or WP_001759450.1 or WP_001307385.1 or EC2726800_RS10090 or EC2726800_RS22830 or WP_000012618.1 or WP_001507454.1)

27. aldose 1-epimerase (glucose), reversible, EC 5.1.3.3
   beta D-glucose <-> D-glucose  (cytosol)
   Genes: (EC2726800_RS04775 or EC2726800_RS23700) or EC2726800_RS04790

28. Hexokinase (D-Glucose:ATP), EC 2.7.1.1, 2.7.1.2
   ATP + D-glucose -> ADP + D-Glucose 6-phosphate + proton  (cytosol)
   Genes: EC2726800_RS15160 or WP_000170346.1

29. Enolase, EC 4.2.1.11
   D-Glycerate 2-phosphate <-> Water + Phosphoenolpyruvate  (cytosol)
   Genes: 1116122.3.3550_3.peg

30. Pyruvate Kinase, EC 2.7.1.40
   ADP + proton + Phosphoenolpyruvate -> ATP + Pyruvate  (cytosol)
   Genes: 1116122.3.2261_36.peg or 1116122.3.2448_36.peg

31. L-Lactate Dehydrogenase, EC 1.1.1.27
   L-lactate + Nicotinamide adenine dinucleotide <-> proton + Nicotinamide adenine dinucleotide - reduced + Pyruvate  (cytosol)
   Genes: EC2726800_RS22205 or EC2726800_RS22205

32. phosphoenolpyruvate synthase, EC 2.7.9.2
   ATP + Water + Pyruvate -> AMP + 2 proton + Phosphoenolpyruvate + hydrogenphosphate  (cytosol)
   Genes: WP_000069375.1 or EC2726800_RS11435

33. fructose-1-phosphate kinase, EC 2.7.1.56
   ATP + D-Fructose 1-phosphate -> ADP + D-Fructose 1,6-bisphosphate + proton  (cytosol)
   Genes: (unknown gene and (WP_000091263.1 or EC2726800_RS13830)) or (EC2726800_RS04780 or WP_000053415.1)

34. Glucose-1-phosphatase, irreversible
   D-Glucose 1-phosphate + Water -> D-glucose + hydrogenphosphate  (cytosol)
   Genes: EC2726800_RS06485

35. glucose-1-phosphate adenylyltransferase, EC 2.7.7.27
   ATP + D-Glucose 1-phosphate + proton -> ADP alpha-D-glucoside(2-) + Diphosphate  (cytosol)
   Genes: unknown gene and (EC2726800_RS21115 or WP_000253975.1)

36. ATPD-glucose 6-phosphotransferase, EC 2.7.1.1
   ATP + beta D-glucose -> ADP + beta-D-glucose 6-phosphate + proton  (cytosol)
   Genes: EC2726800_RS15160 or WP_000170346.1

37. 3-Phospho-D-erythronate hydro-lyase
   3-Phospho-D-erythronate <-> Water + Phosphoenol-4-deoxy-3-tetrulosonate  (cytosol)
   Genes: WP_001255609.1 or EC2726800_RS14335

38. Phosphofructokinase, EC 2.7.1.11
   ATP + D-Tagatose 6-phosphate -> ADP + proton + D-Tagatose 1,6-biphosphate  (cytosol)
   Genes: ((WP_000091263.1 or EC2726800_RS13830) and unknown gene) or EC2726800_RS23895 or (EC2726800_RS04780 or WP_000053415.1)